Glutamate metabolism in Gordonibacter massiliensis Marseille P2775
Subsystem of EMBL GEMs Gordonibacter massiliensis Marseille P2775, a genome-scale metabolic model of Gordonibacter massiliensis Marseille P2775. It holds 6 reactions and 10 genes.
The model file names no subsystems; reactions are grouped by the subsystem or pathway that their identifiers have in BiGG, VMH, KEGG or MetaCyc, so a group may be only a fragment of its pathway.

1. Glutamine synthetase, EC 6.3.1.2
   ATP + L-Glutamate + Ammonium => ADP + L-Glutamine + H+ + Phosphate  (cytosol)
   Genes: WP_080143458.1 or WP_080144317.1

2. Glutamate synthase  NADH2, EC 1.4.1.14
   2-Oxoglutarate + L-Glutamine + H+ + NADH => 2 L-Glutamate + NAD+  (cytosol)
   Genes: WP_080143524.1 and WP_080143525.1 and WP_080143526.1 and WP_080145201.1 and WP_080145202.1

3. Glutamate Decarboxylase, EC 4.1.1.15
   L-Glutamate + H+ => 4-Aminobutanoate + CO2  (cytosol)
   Genes: WP_080143931.1

4. Glutamate dehydrogenase  NAD, EC 1.4.1.4
   L-Glutamate + H2O + NAD+ => 2-Oxoglutarate + H+ + NADH + Ammonium  (cytosol)
   Genes: WP_080142942.1

5. Glutamate dehydrogenase (NADP), EC 1.4.1.4
   L-Glutamate + H2O + NADP+ <=> 2-Oxoglutarate + H+ + NADPH + Ammonium  (cytosol)
   Genes: WP_080142942.1

6. Glutamate synthase (NADPH), EC 1.4.1.13
   2-Oxoglutarate + L-Glutamine + H+ + NADPH => 2 L-Glutamate + NADP+  (cytosol)
   Genes: WP_080143526.1 and WP_080143767.1